Pentose and glucuronate interconversions in Sarcina nov ERR2221152
Subsystem of AGORA2 Sarcina nov ERR2221152, a genome-scale metabolic model of Sarcina nov ERR2221152, version 2.01. It holds 4 reactions and 4 genes.

1. L-arabinitol:NADP oxidoreductase, EC 1.1.1.21
   L-arabinitol + Nicotinamide adenine dinucleotide phosphate <=> L-arabinose + proton + Nicotinamide adenine dinucleotide phosphate - reduced  (cytosol)
   Genes: ERR2221152.contigs.RAST.CDS.3620
   MetaNetX MNXR757

2. 2-dehydro-3-deoxygluconokinase, EC 2.7.1.178, 2.7.1.45
   2-Dehydro-3-deoxy-D-gluconate + ATP => 2-Dehydro-3-deoxy-D-gluconate 6-phosphate + ADP + proton  (cytosol)
   Genes: ERR2221152.contigs.RAST.CDS.2322 or ERR2221152.contigs.RAST.CDS.1958

3. UDPglucoseNAD+ oxidoreductase, EC 1.1.1.22
   Water + 2 Nicotinamide adenine dinucleotide + UDPglucose <=> 3 proton + 2 Nicotinamide adenine dinucleotide - reduced + UDP-D-glucuronate  (cytosol)
   MetaNetX MNXR70030

4. xylose isomerase, EC 5.3.1.5
   aldehydo-D-xylose <=> D-xylulose  (cytosol)
   Genes: ERR2221152.contigs.RAST.CDS.2173
   MetaNetX MNXR93714